L-arginine biosynthesis IV (archaebacteria) in an organism or community that the file does not name
Subsystem of GCA_900200035.1 (dienerlab/2026_strain_course), a genome-scale metabolic model of an organism or community that the file does not name. It holds 5 reactions and 5 genes.

- H2O + 2 ATP + L-Glutamine + H2CO3 → Phosphate + 2 H+ + 2 ADP + L-Glutamate + Carbamoylphosphate in the cytosol. hydrogen-carbonate:L-glutamine amido-ligase (ADP-forming, carbamate-phosphorylating) (EC 6.3.5.5), encoded by FZTC01000014_1_190 and FZTC01000014_1_191.
- Carbamoylphosphate + Ornithine → Phosphate + H+ + Citrulline in the cytosol. Carbamoyl-phosphate:L-ornithine carbamoyltransferase (EC 2.1.3.3), encoded by FZTC01000010_1_121.
- ATP + L-Aspartate + Citrulline → PPi + 2 H+ + AMP + L-Argininosuccinate in the cytosol. L-Citrulline:L-aspartate ligase (AMP-forming) (EC 6.3.4.5), encoded by FZTC01000045_1_59.
- L-Argininosuccinate ⇌ Fumarate + L-Arginine in the cytosol. 2-(Nomega-L-arginino)succinate arginine-lyase (fumarate-forming) (EC 4.3.2.1), encoded by FZTC01000006_1_85.
- NH3 + 2 ATP + H2CO3 → Phosphate + 2 H+ + 2 ADP + Carbamoylphosphate in the cytosol. rxn07456 (EC 6.3.5.5), encoded by FZTC01000014_1_190 and FZTC01000014_1_191.

Genes: FZTC01000014_1_190, FZTC01000014_1_191, FZTC01000006_1_85, FZTC01000010_1_121, FZTC01000045_1_59